One subsystem of filtered-Reactions.tbl (DriesClose/Validation-PaRMMoSaHN), a genome-scale metabolic model of an organism or community that the file does not name: 7 reactions and 3 genes.

1. L-Cysteine hydrogen-sulfide-lyase (deaminating; pyruvate-forming), EC 4.4.1.1, 4.2.1.15
   H2O + L-Cysteine -> H+ + Pyruvate + NH3 + H2S  (cytosol)
   Genes: EABAIN_00305 or EABAIN_04230 or EABAIN_10765
   KEGG R00782; MetaNetX MNXR96994

2. L-Cystine L-Cysteine-lyase (deaminating), EC 4.4.1.1, 4.2.1.15
   H2O + L-Cystine <-> Pyruvate + NH3 + Thiocysteine  (cytosol)
   Genes: EABAIN_00305 or EABAIN_04230 or EABAIN_10765
   KEGG R02408; MetaNetX MNXR96943

3. Cystathionine L-homocysteine-lyase (deaminating), EC 4.4.1.13, 4.4.1.6, 4.4.1.8
   H2O + Cystathionine -> Pyruvate + NH3 + Homocysteine  (cytosol)
   Genes: EABAIN_00305 or EABAIN_04230

4. Selenocystathionine L-homocysteine-lyase (deaminating), EC 4.4.1.13, 4.4.1.6, 4.4.1.8
   H2O + Selenocystathionine -> Pyruvate + NH3 + Selenohomocysteine  (cytosol)
   Genes: EABAIN_00305 or EABAIN_04230
   KEGG R04941; MetaNetX MNXR104316

5. S-Alkyl-L-cysteine alkylthiol-lyase (deaminating), EC 4.4.1.13, 4.4.1.6, 4.4.1.8
   H2O + H+ + S-Alkyl-L-cysteine -> Pyruvate + NH3 + Alkyl thiol  (cytosol)
   Genes: EABAIN_00305 or EABAIN_04230
   KEGG R02953; MetaNetX MNXR107849

6. RS-CH2-CH(NH3+)COO- thiol-lyase (deaminating), EC 4.4.1.13, 4.4.1.6, 4.4.1.8
   H2O + H+ + S-Aryl-L-cysteine -> Pyruvate + NH3 + RSH  (cytosol)
   Genes: EABAIN_00305 or EABAIN_04230
   KEGG R03528; MetaNetX MNXR108231

7. L-cystathionine L-homocysteine-lyase (deaminating; pyruvate-forming), EC 4.4.1.13, 4.4.1.6, 4.4.1.8
   H2O + (2R)-2-azaniumyl-4-{[(2R)-2-azaniumyl-2-carboxylatoethyl]sulfanyl}butanoate -> Pyruvate + NH3 + Homocysteine  (cytosol)
   Genes: EABAIN_00305 or EABAIN_04230

Genes: EABAIN_00305, EABAIN_04230, EABAIN_10765

Subsystem: glucosinolate biosynthesis from homomethionine